KBase model GCF_000463355.1: Histidine metabolism
Organism: Streptococcus intermedius B196
9 reactions and 1 gene.
The model file names no subsystems; reactions are grouped by the subsystem or pathway that their identifiers have in BiGG, VMH, KEGG or MetaCyc, so a group may be only a fragment of its pathway.

- ATP + PRPP -> PPi + H+ + Phosphoribosyl-ATP in the cytosol. 1-(5-phospho-D-ribosyl)-ATP:diphosphate phospho-alpha-D-ribosyl-transferase (EC 2.4.2.17), no gene assigned.
- H2O + Phosphoribosyl-ATP -> PPi + 2 H+ + Phosphoribosyl-AMP in the cytosol. Phosphoribosyl-ATP pyrophosphohydrolase (EC 3.6.1.31), no gene assigned.
- H2O + Phosphoribosyl-AMP -> phosphoribosylformiminoaicar-phosphate in the cytosol. 1-(5-phospho-D-ribosyl)-AMP 1,6-hydrolase (EC 3.5.4.19), no gene assigned.
- H+ + phosphoribosylformiminoaicar-phosphate -> phosphoribulosylformimino-AICAR-phosphate in the cytosol. N-(5'-Phospho-D-ribosylformimino)-5-amino-1- (5''-phospho-D-ribosyl)-4-imidazolecarboxamide ketol-isomerase (EC 5.3.1.16), no gene assigned.
- L-Glutamine + phosphoribulosylformimino-AICAR-phosphate -> L-Glutamate + 2 H+ + D-erythro-imidazol-glycerol-phosphate + AICAR in the cytosol. Imidazole-glycerol-3-phosphate synthase (EC 2.4.2.-, 4.1.3.-, 4.3.2.10), no gene assigned.
- L-Glutamate + imidazole acetol-phosphate -> 2-Oxoglutarate + L-histidinol-phosphate in the cytosol. 5-Amino-2-oxopentanoate:2-oxoglutarate aminotransferase (EC 2.6.1.9), no gene assigned.
- H2O + L-histidinol-phosphate -> Phosphate + L-Histidinol in the cytosol. L-Histidinol-phosphate phosphohydrolase (EC 3.1.3.15), encoded by SIR_RS11180.
- H2O + 2 NAD + L-Histidinol -> 2 NADH + 3 H+ + L-Histidine in the cytosol. L-Histidinol:NAD+ oxidoreductase (EC 1.1.1.23), no gene assigned.
- D-erythro-imidazol-glycerol-phosphate -> H2O + imidazole acetol-phosphate in the cytosol. D-erythro-1-(Imidazol-4-yl)glycerol 3-phosphate hydro-lyase (EC 4.2.1.19), no gene assigned.